D-Amino acid metabolism - Klebsiella pneumoniae KCTC 2242
KEGG pathway kpo00470
Organism: Klebsiella pneumoniae KCTC 2242 (Prokaryotes > Bacteria > Enterobacteria > Klebsiella)
Projected from a reference pathway through KEGG orthologs, so not all of it need apply to this organism.
Only part of this genome's gene assignments is listed here.
Class: Metabolism > Metabolism of other amino acids

## Reactions
  L-Arginine <=> D-Arginine (R00567, EC 5.1.1.10). Catalysed by amino-acid racemase: KPN2242_19225.
  L-Alanine <=> D-Alanine (R00401, EC 5.1.1.1). Catalysed by alanine racemase: alr (KPN2242_00240), KPN2242_14500.
  D-Alanine => D-Alanyl-D-alanine. ATP + 2 D-Alanine <=> ADP + Orthophosphate + D-Alanyl-D-alanine (R01150, EC 6.3.2.4). Catalysed by D-alanine-D-alanine ligase: ddl (KPN2242_02915).
  L-Glutamine <=> D-Glutamine (R00579, EC 5.1.1.10). Catalysed by amino-acid racemase: KPN2242_19225.
  D-Glutamine => D-Glutamate. D-Glutamine + H2O <=> D-Glutamate + Ammonia (R01579, EC 3.5.1.2). Catalysed by glutaminase: KPN2242_11050.
  D-Glutamate => UDP-N-acetylmuramoyl-L-alanyl-D-glutamate. ATP + UDP-N-acetylmuramoyl-L-alanine + D-Glutamate <=> ADP + Orthophosphate + UDP-N-acetylmuramoyl-L-alanyl-D-glutamate (R02783, EC 6.3.2.9). Catalysed by UDP-N-acetylmuramoylalanine--D-glutamate ligase: murD (KPN2242_02895).
  N-Acetyl-D-glutamate <=> N-Acetyl-L-glutamate (R13097, EC 5.1.1.25). Catalysed by L-Ala-D/L-Glu epimerase / N-acetyl-D-glutamate racemase: KPN2242_09680.
  L-Glutamate <=> D-Glutamate (R00260, EC 5.1.1.3). Catalysed by glutamate racemase: KPN2242_24330.
  L-Serine <=> D-Serine (R00589, EC 5.1.1.10). Catalysed by amino-acid racemase: KPN2242_19225.
  D-Serine <=> Pyruvate. D-Serine <=> Pyruvate + Ammonia (R00221, EC 4.3.1.18). Catalysed by D-serine dehydratase: KPN2242_23490.
  L-Ornithine <=> D-Ornithine (R00672, EC 5.1.1.10). Catalysed by amino-acid racemase: KPN2242_19225.
  D-Phenylalanine => Phenylpyruvate. D-Phenylalanine + H2O + Quinone <=> Phenylpyruvate + Ammonia + Hydroquinone (R01374, EC 1.4.5.1). Catalysed by D-amino-acid dehydrogenase: KPN2242_13835, KPN2242_14505.
  L-Cysteine <=> D-Cysteine (R00903, EC 5.1.1.10). Catalysed by amino-acid racemase: KPN2242_19225.
  D-Cysteine => Pyruvate. D-Cysteine + H2O <=> Hydrogen sulfide + Ammonia + Pyruvate (R01874, EC 4.4.1.15). Catalysed by D-cysteine desulfhydrase: KPN2242_15050.
  LL-2,6-Diaminoheptanedioate <=> meso-2,6-Diaminoheptanedioate (R02735, EC 5.1.1.7). Catalysed by diaminopimelate epimerase: dapF (KPN2242_24540).
  meso-2,6-Diaminoheptanedioate => L-Lysine. meso-2,6-Diaminoheptanedioate <=> L-Lysine + CO2 (R00451, EC 4.1.1.20). Catalysed by diaminopimelate decarboxylase: KPN2242_19215.
  L-Lysine <=> D-Lysine (R00460, EC 5.1.1.10). Catalysed by amino-acid racemase: KPN2242_19225.
